fatty acid beta-oxidation III (unsaturated, odd number) in Isoalcanivorax pacificus
Subsystem of Alcanivorax-pacificus (paromita98/RECONSTRUCTION-OF-GENOME-SCALE-METABOLIC-MODEL), a genome-scale metabolic model of Isoalcanivorax pacificus. It holds 5 reactions and 2 genes.

1. 3-cis-Dodecenoyl-CoA delta3-cis-delta2-trans-isomerase, EC 5.3.3.8
   (3Z)-Dodecenoyl-CoA <=> H+ + (2E)-Dodecenoyl-CoA  (cytosol)
   Genes: NZ_CP004387_1_2463094_2461097 or NZ_CP004387_1_2848754_2850901

2. cis,cis-3,6-Dodecadienoyl-CoA delta3-cis-delta2-trans-isomerase, EC 5.3.3.8
   cis,cis-3,6-Dodecadienoyl-CoA <=> trans,cis-Lauro-2,6-dienoyl-CoA  (cytosol)
   Genes: NZ_CP004387_1_2463094_2461097 or NZ_CP004387_1_2848754_2850901

3. hexadecenoyl-coa cis-trans isomerization, EC 5.3.3.8
   Hexadecenoyl-CoA => H+ + (2E)-Hexadecenoyl-CoA  (cytosol)
   Genes: NZ_CP004387_1_2463094_2461097 or NZ_CP004387_1_2848754_2850901

4. Octadecenoyl-coa cis-trans isomerization, EC 5.3.3.8
   Octadecenoyl-CoA => (2E)-Octadecenoyl-CoA  (cytosol)
   Genes: NZ_CP004387_1_2463094_2461097 or NZ_CP004387_1_2848754_2850901

5. tetradecenoyl-coa cis-trans isomerization, EC 5.3.3.8
   Tetradecenoyl-CoA => H+ + (2E)-Tetradecenoyl-CoA  (cytosol)
   Genes: NZ_CP004387_1_2463094_2461097 or NZ_CP004387_1_2848754_2850901